AGORA2 Escherichia coli MS 21 1: Tetrahydrobiopterin metabolism
Organism: Escherichia coli MS 21 1
3 reactions and 2 genes.

- 6,7-dihydrobiopterin + H+ + NADH => NAD+ + 5,6,7,8-tetrahydrobiopterin in the cytosol. 6, 7-Dihydropteridine Reductase (EC 1.5.1.34), encoded by HMPREF9530_RS23175.
- GTP + H2O => 7,8-dihydroneopterin 3-triphosphate(4-) + Formate + H+ in the cytosol. GTP Cyclohydrolase I (EC 3.5.4.16), encoded by 749527.3.143_1.peg.
- 6,7-dihydrobiopterin + H+ + NADPH => NADP+ + 5,6,7,8-tetrahydrobiopterin in the cytosol. NADPH:6, 7-Dihydropteridine Oxidoreductase Ec:1.5.1.34, encoded by HMPREF9530_RS23175.